Pathway: Chlorocyclohexane and chlorobenzene degradation - Bacillus thuringiensis YBT-1518
KEGG pathway bthu00361
Organism: Bacillus thuringiensis YBT-1518 (Prokaryotes > Bacteria > Bacilli > Bacillus)
The steps and any description are KEGG's general ones. This genome's genes are matched to them by orthology.
Class: Metabolism > Xenobiotics biodegradation and metabolism

## Reactions
- Chloroacetic acid => Glycolate. Chloroacetic acid + H2O <=> Glycolate + Hydrochloric acid (R05287, EC 3.8.1.2). Catalysed by 2-haloacid dehalogenase: YBT1518_18075, YBT1518_30405.
- 4-Chlorocatechol => 5-Chloro-2-hydroxymuconic semialdehyde. 4-Chlorocatechol + Oxygen <=> 5-Chloro-2-hydroxymuconic semialdehyde (R05406, EC 1.13.11.2). Catalysed by catechol 2,3-dioxygenase: YBT1518_19380, YBT1518_24255.
